chorismate biosynthesis from 3-dehydroquinate in Bifidobacterium adolescentis ATCC 15703
Subsystem of Generated by homology with MetaCyc database (JunGeng/Microbiota-D3), a genome-scale metabolic model of Bifidobacterium adolescentis ATCC 15703. It holds 3 reactions and 3 genes.

1. 3-dehydroquinate dehydratase (3-DEHYDROQUINATE-DEHYDRATASE-RXN), EC 4.2.1.10
   3-dehydroquinate <=> 3-dehydroshikimate + H2O  (system)
   Genes: BAD_RS03765

2. 5-enolpyruvoylshikimate-3-phosphate synthase;3-phosphoshikimate 1-carboxyvinyltransferase (2.5.1.19-RXN), EC 2.5.1.19
   phosphoenolpyruvate + shikimate 3-phosphate <=> 5-enolpyruvoyl-shikimate 3-phosphate + phosphate  (system)
   Genes: aroA

3. chorismate synthase (CHORISMATE-SYNTHASE-RXN), EC 4.2.3.5
   5-enolpyruvoyl-shikimate 3-phosphate => chorismate + phosphate  (system)
   Genes: aroC